One subsystem of agita_genomic (mishakula-group/Dechloromonas_agitata_GSM), a genome-scale metabolic model of an organism or community that the file does not name: 4 reactions and 2 genes.

1. Isopentenyl-diphosphate delta3-delta2-isomerase, EC 5.3.3.2
   Isopentenyldiphosphate-c0 <-> DMAPP-c0  (cytosol)

2. GPPSYN-RXN, EC 2.5.1.1
   Isopentenyldiphosphate-c0 + DMAPP-c0 <-> PPi-c0 + H+-c0 + Geranyldiphosphate-c0  (cytosol)
   Genes: NZ_KI912532_1_3431477_3432358

3. Geranyl-diphosphate:isopentenyl-diphosphate geranyltrans-transferase, EC 2.5.1.10
   Isopentenyldiphosphate-c0 + Geranyldiphosphate-c0 -> PPi-c0 + H+-c0 + Farnesyldiphosphate-c0  (cytosol)
   Genes: NZ_KI912532_1_3431495_3432334

4. Isopentenyl phosphate isomerase, EC 5.3.3.2
   Isopentenyl phosphate <-> DMAP  (cytosol)

Subsystem: all-trans-farnesol biosynthesis